Gut microbiome atlas model msp_1139: Fatty acid biosynthesis
Organism: [Clostridium] sp. CAG:389 (metagenomic species pangenome msp_1139)
46 reactions.
The model file names no subsystems; reactions are grouped by the subsystem or pathway that their identifiers have in BiGG, VMH, KEGG or MetaCyc, so a group may be only a fragment of its pathway.

reaction | equation | compartment | EC | gene rule | PMID
Acetyl-CoA:carbon-dioxide ligase (ADP-forming) | ATP + Acetyl-CoA + H2CO3 ⇌ ADP + Phosphate + H+ + Malonyl-CoA | cytosol | 6.4.1.2 | - | -
malonyl-ACP:[acyl-carrier-protein] transferase | Malonyl-CoA + ACP ⇌ CoA + Malonyl-acyl-carrierprotein- | cytosol | 2.3.1.0, 2.3.1.39, 2.3.1.85, 2.3.1.86 | - | -
Octanoyl-[acyl-carrier protein]:malonyl-[acyl-carrier-protein] | H+ + Octanoyl-ACP + Malonyl-acyl-carrierprotein- → CO2 + 3-oxodecanoyl-acp + ACP | cytosol | 2.3.1.41, 2.3.1.85, 2.3.1.86, 2.3.1.179, 2.3.1.180 | - | -
(3R)-3-Hydroxydecanoyl-[acyl-carrier-protein]:NADP+ oxidoreductase | NADPH + H+ + 3-oxodecanoyl-acp → NADP + (R)-3-Hydroxydecanoyl-[acyl-carrier protein] | cytosol | 1.1.1.100, 2.3.1.85, 2.3.1.86 | - | -
(3R)-3-Hydroxybutanoyl-[acyl-carrier-protein] hydro-lyase | (R)-3-Hydroxydecanoyl-[acyl-carrier protein] ⇌ H2O + (2E)-Decenoyl-[acp] | cytosol | 2.3.1.85, 2.3.1.86, 4.2.1.58, 4.2.1.60, 4.2.1.61 | - | -
Decanoyl-[acyl-carrier protein]:malonyl-CoA | NADH + H+ + (2E)-Decenoyl-[acp] → NAD + Decanoyl-ACP | cytosol | 1.3.1.9, 2.3.1.86 | - | -
Decanoyl-[acyl-carrier protein]:malonyl-[acyl-carrier-protein] | H+ + Decanoyl-ACP + Malonyl-acyl-carrierprotein- → CO2 + 3-oxododecanoyl-acp + ACP | cytosol | 2.3.1.41, 2.3.1.85, 2.3.1.86, 2.3.1.179, 2.3.1.180 | - | -
(3R)-3-Hydroxydodecanoyl-[acyl-carrier-protein]:NADP+ oxidoreductase | NADPH + H+ + 3-oxododecanoyl-acp → NADP + D-3-Hydroxydodecanoyl-[acp] | cytosol | 1.1.1.100, 2.3.1.85, 2.3.1.86 | - | -
(3R)-3-Hydroxybutanoyl-[acyl-carrier-protein] hydro-lyase | D-3-Hydroxydodecanoyl-[acp] ⇌ H2O + (2E)-Dodecenoyl-[acp] | cytosol | 2.3.1.85, 2.3.1.86, 4.2.1.58, 4.2.1.60, 4.2.1.61 | - | -
Dodecanoyl-[acyl-carrier protein]:malonyl-CoA | NADH + H+ + (2E)-Dodecenoyl-[acp] → NAD + Dodecanoyl-ACP | cytosol | 1.3.1.9, 2.3.1.86 | - | -
dodecanoyl-[acyl-carrier-protein]:malonyl-[acyl-carrier-protein] | H+ + Dodecanoyl-ACP + Malonyl-acyl-carrierprotein- → CO2 + 3-oxotetradecanoyl-acp + ACP | cytosol | 2.3.1.41, 2.3.1.85, 2.3.1.86, 2.3.1.179, 2.3.1.180 | - | -
(3R)-3-Hydroxytetradecanoyl-[acyl-carrier-protein]:NADP+ | NADPH + H+ + 3-oxotetradecanoyl-acp → NADP + HMA | cytosol | 1.1.1.100, 2.3.1.85, 2.3.1.86 | - | -
(3R)-3-Hydroxypalmitoyl-[acyl-carrier-protein] hydro-lyase | HMA ⇌ H2O + (2E)-Tetradecenoyl-[acp] | cytosol | 2.3.1.85, 2.3.1.86, 4.2.1.61 | - | -
Tetradecanoyl-[acyl-carrier protein]:malonyl-CoA | NADH + H+ + (2E)-Tetradecenoyl-[acp] → NAD + Myristoyl-ACP | cytosol | 1.3.1.9, 2.3.1.86 | - | -
Tetradecanoyl-[acyl-carrier protein]:malonyl-[acyl-carrier-protein] | H+ + Myristoyl-ACP + Malonyl-acyl-carrierprotein- → CO2 + 3-oxohexadecanoyl-acp + ACP | cytosol | 2.3.1.41, 2.3.1.85, 2.3.1.86, 2.3.1.179, 2.3.1.180 | - | -
(3R)-3-Hydroxypalmitoyl-[acyl-carrier-protein]:NADP+ oxidoreductase | NADPH + H+ + 3-oxohexadecanoyl-acp → NADP + R-3-hydroxypalmitoyl-acyl-carrierprotein- | cytosol | 1.1.1.100, 2.3.1.85, 2.3.1.86 | - | -
(3R)-3-Hydroxypalmitoyl-[acyl-carrier-protein] hydro-lyase | R-3-hydroxypalmitoyl-acyl-carrierprotein- ⇌ H2O + (2E)-Hexadecenoyl-[acp] | cytosol | 2.3.1.85, 2.3.1.86, 4.2.1.61 | - | -
Hexadecanoyl-[acyl-carrier protein]:malonyl-CoA | NADH + H+ + (2E)-Hexadecenoyl-[acp] → NAD + hexadecanoyl-acp | cytosol | 1.3.1.9, 2.3.1.86 | - | -
Hexadecanoyl-[acyl-carrier protein:malonyl-CoA | NADPH + H+ + (2E)-Hexadecenoyl-[acp] → NADP + hexadecanoyl-acp | cytosol | 1.3.1.10, 2.3.1.85 | - | -
Tetradecanoyl-[acyl-carrier protein]:malonyl-CoA | NADPH + H+ + (2E)-Tetradecenoyl-[acp] → NADP + Myristoyl-ACP | cytosol | 1.3.1.10, 2.3.1.85 | - | -
Dodecanoyl-[acyl-carrier-protein] hydrolase | H2O + Dodecanoyl-ACP → H+ + ddca + ACP | cytosol | 3.1.2.21, 3.1.2.14 | - | -
Dodecanoyl-[acyl-carrier protein]: malonyl-CoA | NADPH + H+ + (2E)-Dodecenoyl-[acp] → NADP + Dodecanoyl-ACP | cytosol | 1.3.1.10, 2.3.1.85 | - | -
fatty-acyl-ACP hydrolase | H2O + Decanoyl-ACP → H+ + Decanoate + ACP | cytosol | 3.1.2.14, 3.1.2.- | - | -
Decanoyl-[acyl-carrier protein]:malonyl-CoA | NADPH + H+ + (2E)-Decenoyl-[acp] → NADP + Decanoyl-ACP | cytosol | 1.3.1.10, 2.3.1.85 | - | -
butyryl-[acyl-carrier protein]:malonyl-[acyl-carrier-protein] | H+ + Butyryl-ACP + Malonyl-acyl-carrierprotein- → CO2 + 3-Oxohexanoyl-[acp] + ACP | cytosol | 2.3.1.41, 2.3.1.85, 2.3.1.86, 2.3.1.179, 2.3.1.180 | - | -
(3R)-3-Hydroxyhexanoyl-[acyl-carrier-protein]:NADP+ oxidoreductase | NADPH + H+ + 3-Oxohexanoyl-[acp] → NADP + D-3-Hydroxyhexanoyl-[acp] | cytosol | 1.1.1.100, 2.3.1.85, 2.3.1.86 | - | -
(3R)-3-Hydroxybutanoyl-[acyl-carrier-protein] hydro-lyase | D-3-Hydroxyhexanoyl-[acp] ⇌ H2O + (2E)-Hexenoyl-[acp] | cytosol | 2.3.1.85, 2.3.1.86, 4.2.1.58 | - | -
Hexanoyl-[acyl-carrier protein]:malonyl-CoA | NADH + H+ + (2E)-Hexenoyl-[acp] → NAD + Hexanoyl-ACP | cytosol | 1.3.1.9, 2.3.1.86 | - | -
hexanoyl-[acyl-carrier protein]:malonyl-[acyl-carrier-protein] | H+ + Hexanoyl-ACP + Malonyl-acyl-carrierprotein- → CO2 + 3-oxooctanoyl-acp + ACP | cytosol | 2.3.1.41, 2.3.1.85, 2.3.1.86, 2.3.1.179, 2.3.1.180 | - | -
(3R)-3-Hydroxyoctanoyl-[acyl-carrier-protein]:NADP+ oxidoreductase | NADPH + H+ + 3-oxooctanoyl-acp → NADP + (R)-3-Hydroxyoctanoyl-[acyl-carrier protein] | cytosol | 1.1.1.100, 2.3.1.85, 2.3.1.86 | - | -
(3R)-3-Hydroxybutanoyl-[acyl-carrier-protein] hydro-lyase | (R)-3-Hydroxyoctanoyl-[acyl-carrier protein] ⇌ H2O + (2E)-Octenoyl-[acp] | cytosol | 2.3.1.85, 2.3.1.86, 4.2.1.58, 4.2.1.59, 4.2.1.61 | - | -
Octanoyl-[acyl-carrier protein]:malonyl-CoA | NADH + H+ + (2E)-Octenoyl-[acp] → NAD + Octanoyl-ACP | cytosol | 1.3.1.9, 2.3.1.86 | - | -
fatty-acyl-ACP hydrolase | H2O + Octanoyl-ACP → H+ + octanoate + ACP | cytosol | 3.1.2.14, 3.1.2.- | - | -
Octanoyl-[acyl-carrier protein]:malonyl-CoA | NADPH + H+ + (2E)-Octenoyl-[acp] → NADP + Octanoyl-ACP | cytosol | 1.3.1.10, 2.3.1.85 | - | -
Hexanoyl-[acyl-carrier protein]:oxoacyl- and enoyl-reducing and | NADPH + H+ + (2E)-Hexenoyl-[acp] → NADP + Hexanoyl-ACP | cytosol | 1.3.1.10, 2.3.1.85 | - | -
Acyl-[acyl-carrier-protein]:malonyl-[acyl-carrier-protein] | H+ + Malonyl-acyl-carrierprotein- + Acetyl-ACP → CO2 + Acetoacetyl-ACP + ACP | cytosol | 2.3.1.41, 2.3.1.85, 2.3.1.86, 2.3.1.179, 2.3.1.180 | - | -
(3R)-3-Hydroxybutanoyl-[acyl-carrier protein]:NADP+ oxidoreductase | NADP + (R)-3-Hydroxybutanoyl-[acyl-carrier protein] ⇌ NADPH + H+ + Acetoacetyl-ACP | cytosol | 1.1.1.100, 2.3.1.85, 2.3.1.86 | - | -
Palmitate:CoA ligase (AMP-forming) | ATP + CoA + H+ + Palmitate → PPi + AMP + Palmitoyl-CoA | cytosol | 6.2.1.3 | - | -
(3R)-3-Hydroxybutanoyl-[acyl-carrier-protein] hydro-lyase | (R)-3-Hydroxybutanoyl-[acyl-carrier protein] ⇌ H2O + But-2-enoyl-[acyl-carrier protein] | cytosol | 4.2.1.58 | - | -
Butyryl-[acyl-carrier protein]:malonyl-CoA | NADH + H+ + But-2-enoyl-[acyl-carrier protein] → NAD + Butyryl-ACP | cytosol | 1.3.1.9, 2.3.1.86 | - | -
Butyryl-[acyl-carrier protein]:malonyl-CoA | NADPH + H+ + But-2-enoyl-[acyl-carrier protein] → NADP + Butyryl-ACP | cytosol | 1.3.1.10 | - | -
Oleoyl-[acyl-carrier-protein] hydrolase | H2O + Octadecenoyl-ACP → H+ + Oleate + ACP | cytosol | 3.1.2.14 | - | -
3oxoacyl-acp reductase (c18:0) | NADPH + H+ + 3-Oxostearoyl-[acp] → NADP + 3-Hydroxystearoyl-[acp] | cytosol | 1.1.1.100 | - | -
3hydroxyacyl-acp dehydratase (c18:0) | H2O + (2E)-Octadecenoyl-[acp] → 3-Hydroxystearoyl-[acp] | cytosol | 4.2.1.- | - | -
rxn07579 | NADH + H+ + (2E)-Octadecenoyl-[acp] → NAD + Stearoyl-[acyl-carrier protein] | cytosol | 1.3.1.- | - | -
fatty-acyl-ACP hydrolase | H2O + Octadecanoyl-ACP → H+ + ocdca + ACP | cytosol | 3.1.2.14 | - | -